Cardiolipin Biosynthesis CL(10:0/14:1(11Z)/23:1(11Z)/23:1(9Z)) (SMP0003698, PW004496)

Organism: Saccharomyces cerevisiae
Category: Metabolite Pathway / Metabolic

Summary
The biosynthesis of cardiolipin (CL) begins in the endoplasmic reticulum. Glycerone phosphate interacts with an NADPH resulting in the release of NADP and glycerol 3-phosphate. Glycerol 3-phosphate reacts with glycerol-3-phosphate O-acyltransferase resulting in the release of 1-acyl-sn-glycerol 3-phosphate (lysophosphatidic acid or LysoPA). The resulting compound reacts with an acyl-CoA via lysophosphatidate acyltransferase, resulting in the release of a phosphatidic acid (PA or 1,2-diacyl-sn-glycerol 3-phosphate). Phosphatidic acid is transported to the mitochondrial outer membrane. Once in, it gets transported into the mitochondrial inner membrane. The phosphatidic acid reacts with cytidine triphosphate through a phosphatidate cytidyltransferase resulting in the release of a CDP-diacylglycerol (CDP-DG). The resulting compound reacts with a glycerol 3-phosphate through a CDP-diacylglycerol-glycerol-3-phosphate 3-phosphatidyltransferase resulting in the release of cytidine monophosphate and phosphatidylglycerophosphate (PGP). PGP reacts with phosphatidylglycerophosphatase GEP4 resulting in the release of phosphatidylglycerol (PG). PG reacts with a CDP-DG through a cardiolipin synthase resulting in the release of CL and cytidine monophosphate. Cardiolipin remodelling begins with the removal of an acyl chain to form 1-monolysocardiolipin (1-MLCL) via the lipase Cld1p. This is followed by the enzyme Taz1p transferring an acyl chain from a phospholipid (e.g. phosphatidylcholine) to reform cardiolipin.

Proteins
Glycerol-3-phosphate O-acyltransferase 2 (GPT2, P36148); Glycerol-3-phosphate O-acyltransferase 1 (SCT1, P32784); acyl-CoA:lyso-phospholipid acyltransferase (ALE1, Q08548); Probable 1-acyl-sn-glycerol-3-phosphate acyltransferase (SLC1, P33333); Lipase 4 (TGL4, P36165); Lysophosphatidic acid:oleoyl-CoA acyltransferase 1 (LOA1, Q06508); Lipase 5 (TGL5, Q12043); CDP-diacylglycerol--glycerol-3-phosphate 3-phosphatidyltransferase (PGS1, P25578); Phosphatidate cytidylyltransferase, mitochondrial (TAM41, P53230); Phosphatidylglycerophosphatase GEP4, mitochondrial (GEP4, P38812); Protein UPS1, mitochondrial (UPS1, Q05776); Mitochondrial distribution and morphology protein 34 (MDM34, P53083); Phosphatidate cytidylyltransferase (CDS1, P38221); Mitochondrial distribution and morphology protein 35 (MDM35, O60200); Maintenance of mitochondrial morphology protein 1 (MMM1, P41800); Mitochondrial distribution and morphology protein 10 (MDM10, P18409); Mitochondrial distribution and morphology protein 12 (MDM12, Q92328); Cardiolipin synthase (CMP-forming) (CRD1, Q07560); lipase Cldp1 (CENPK1137D_3078, N1P9W4); transacylase Taz1p (CENPK1137D_1833, N1NWI7)

Metabolites
(2E)-Hexadecenoyl-CoA; 1-MLCL(0:0/16:0/16:0/16:0); 1-palmitoylglycerol 3-phosphate; 2-MLCL(16:0/16:0/16:0/0:0); CDP-DG(10:0/14:1(11Z)); CDP-DG(23:1(11Z)/23:1(9Z)); CL(10:0/14:1(11Z)/23:1(11Z)/23:1(9Z)); Coenzyme A; Cytidine monophosphate; Cytidine triphosphate; Glycerol 3-phosphate; Glycerone phosphate; Hydrogen Ion; NADP; NADPH; PA(10:0/14:1(11Z)); PG(16:0/16:0); PGP(16:0/16:0); Palmityl-CoA; Phosphate; Pyrophosphate; Water

Steps
1. Hydrogen Ion + Glycerone phosphate + NADPH => NADP + Glycerol 3-phosphate
2. (2E)-Hexadecenoyl-CoA + Glycerol 3-phosphate => Coenzyme A + 1-palmitoylglycerol 3-phosphate; catalysed by Glycerol-3-phosphate O-acyltransferase (GPT2, SCT1)
3. Palmityl-CoA + 1-palmitoylglycerol 3-phosphate => Coenzyme A + PA(10:0/14:1(11Z)); catalysed by oleoyl-CoA: lysophosphatidate acyltransferase (LOA1, ALE1, TGL4, SLC1, TGL5)
4. Transport: PA(10:0/14:1(11Z)) [Endoplasmic Reticulum] => PA(10:0/14:1(11Z)) [Mitochondrial Outer Membrane]; transporter: ERMES COMPLEX (MMM1, MDM12, MDM10, MDM34)
5. Transport: PA(10:0/14:1(11Z)) [Mitochondrial Outer Membrane] => PA(10:0/14:1(11Z)) [Inner Membrane]; transporter: Ups1/Mdm35p heterodimer (UPS1, MDM35)
6. Cytidine triphosphate + Hydrogen Ion + PA(10:0/14:1(11Z)) => CDP-DG(10:0/14:1(11Z)) + Pyrophosphate; catalysed by Phosphatidate cytidylyltransferase (CDS1, TAM41); EC 2.7.7.41
7. CDP-DG(10:0/14:1(11Z)) + Glycerol 3-phosphate => Cytidine monophosphate + PGP(16:0/16:0) + Hydrogen Ion; catalysed by CDP-diacylglycerol--glycerol-3-phosphate 3-phosphatidyltransferase (PGS1); EC 2.7.8.5
8. Water + PGP(16:0/16:0) => PG(16:0/16:0) + Phosphate; catalysed by Phosphatidylglycerophosphatase GEP4, mitochondrial (GEP4); EC 3.1.3.27
9. PG(16:0/16:0) + CDP-DG(23:1(11Z)/23:1(9Z)) => Cytidine monophosphate + CL(10:0/14:1(11Z)/23:1(11Z)/23:1(9Z)) + Hydrogen Ion; catalysed by Cardiolipin synthase (CMP-forming) (CRD1); EC 2.7.8.41
10. CL(10:0/14:1(11Z)/23:1(11Z)/23:1(9Z)) => CL(10:0/14:1(11Z)/23:1(11Z)/23:1(9Z)) (the change is not specified)
11. CL(10:0/14:1(11Z)/23:1(11Z)/23:1(9Z)) => 1-MLCL(0:0/16:0/16:0/16:0); catalysed by lipase Cldp1 (CENPK1137D_3078)
12. 1-MLCL(0:0/16:0/16:0/16:0) => 2-MLCL(16:0/16:0/16:0/0:0)
13. 2-MLCL(16:0/16:0/16:0/0:0) => 2-MLCL(16:0/16:0/16:0/0:0) (the change is not specified)
14. 2-MLCL(16:0/16:0/16:0/0:0) => CL(10:0/14:1(11Z)/23:1(11Z)/23:1(9Z)); catalysed by transacylase Taz1p (CENPK1137D_1833)

References
PMID 8196651, PMID 7961476, PMID 15210723, PMID 7476212, PMID 8789261, PMID 9169874, PMID 11544256, PMID 8196765, PMID 24374639, PMID 7608137, PMID 1332308, PMID 8972579, PMID 8203164